D-galacturonate degradation I in an organism or community that the file does not name
Subsystem of L_lactis_310 (DriesClose/Validation-PaRMMoSaHN), a genome-scale metabolic model of an organism or community that the file does not name. It holds 9 reactions and 4 genes.

1. D-glucuronate aldose-ketose-isomerase, EC 5.3.1.12
   Glucuronate ⇌ D-Fructuronate  (cytosol)
   Genes: MAHDIM_09190

2. D-glucuronate aldose-ketose-isomerase, EC 5.3.1.12
   beta-D-Glucuronic acid ⇌ D-Fructuronate  (cytosol)
   Genes: MAHDIM_09190

3. ATP:2-dehydro-3-deoxy-D-gluconate 6-phosphotransferase, EC 2.7.1.178, 2.7.1.45
   ATP + 2-keto-3-deoxygluconate → H+ + ADP + 2-Keto-3-deoxy-6-phosphogluconate  (cytosol)
   Genes: MAHDIM_09185

4. 2-dehydro-3-deoxy-D-gluconate-6-phosphate D-glyceraldehyde-3-phosphate-lyase, EC 4.1.2.55, 4.1.2.14
   2-Keto-3-deoxy-6-phosphogluconate ⇌ Pyruvate + Glyceraldehyde3-phosphate  (cytosol)
   Genes: MAHDIM_09180

5. 2-dehydro-3-deoxy-D-galactonate-6-phosphate D-glyceraldehyde-3-phosphate-lyase (pyruvate-forming), EC 4.1.2.55, 4.1.2.14
   2-Dehydro-3-deoxy-D-galactonate 6-phosphate ⇌ Pyruvate + Glyceraldehyde3-phosphate  (cytosol)
   Genes: MAHDIM_09180

6. D-4-Hydroxy-2-oxoglutarate glyoxylate-lyase, EC 4.1.2.55, 4.1.2.14
   (2R)-2-hydroxy-4-oxopentanedioate ⇌ Pyruvate + Glyoxalate  (cytosol)
   Genes: MAHDIM_03765 or MAHDIM_09180

7. D-Galacturonate aldose-ketose-isomerase, EC 5.3.1.12
   D-Galacturonate ⇌ D-Tagaturonate  (cytosol)
   Genes: MAHDIM_09190

8. D-Galacturonate aldose-ketose-isomerase, EC 5.3.1.12
   galacturonate ⇌ D-Tagaturonate  (cytosol)
   Genes: MAHDIM_09190

9. ATP:2-dehydro-3-deoxy-D-gluconate 6-phosphotransferase, EC 2.7.1.178, 2.7.1.45
   ATP + 2-keto-3-deoxygluconate → H+ + ADP + 2-Dehydro-3-deoxy-D-galactonate 6-phosphate  (cytosol)
   Genes: MAHDIM_09185